Automatic model generated with PRIAM (SantosRAC/UNICAMP_RACSMaster): spermine and spermidine degradation I
Organism: an organism or community that the file does not name
3 reactions and 2 genes.
The model file names no subsystems; reactions are grouped by the subsystem or pathway that their identifiers have in BiGG, VMH, KEGG or MetaCyc, so a group may be only a fragment of its pathway.

reaction | equation | compartment | EC | gene rule | PMID
SPERMACTRAN-RXN: Spermidine acetyltransferase | Acetyl-CoA + Spermidine <-> N1-Acetylspermidine + H+ + CoA | UNK_COMP | - | evm_model_KI545851_1_139 | -
RXN-9939: diamine transaminase | Acetyl-CoA + Spermine <-> N1-Acetylspermine + CoA + H+ | UNK_COMP | - | evm_model_KI545851_1_139 | -
POLYAMINE-OXIDASE-RXN: N1-Acetylspermidine:oxygen oxidoreductase (deaminating) | N1-Acetylspermine + Oxygen + H2O -> N1-Acetylspermidine + 3-Aminopropanal + Hydrogen peroxide | UNK_COMP | - | evm_model_KI545884_1_49 | -